ELEG2014-04.16 (LewisLabUCSD/celegans_reconciliation): Nucleotide interconversion
Organism: an organism or community that the file does not name
13 reactions and 8 genes.

1. RXN909_182_c, EC 3.1.4.53
   cyclic-AMP + H2O → H+ + AMP  (cytosol)
   Genes: (pde-5) or (pdl-1) or (pde-1) or (pde-4) or (pde-6)

2. RXN909_182_n, EC 3.1.4.53
   cyclic-AMP + H2O → H+ + AMP  (nucleus)
   Genes: (pde-5) or (pdl-1)

3. RXN909_182_m, EC 3.1.4.53
   cyclic-AMP + H2O → H+ + AMP  (mitochondrion)
   Genes: pdl-1

4. RXN909_190_n, EC 3.6.1.21
   ADP-mannose + H2O → AMP + Alpha-D-mannose 1-phosphate + 2 H+  (nucleus)
   Genes: ndx-2

5. RXN909_189_n, EC 3.6.1.21
   ADP-alpha-D-glucose + H2O → AMP + Alpha-D-glucose 1-phosphate + 2 H+  (nucleus)
   Genes: ndx-2

6. 3′,5′-cyclic-nucleotide phosphodiesterase, EC 3.1.4.17
   a nucleoside 3,5-cyclic phosphate + H2O → a nucleoside monophosphate + H+  (cytosol)
   Genes: (pde-6) or (pde-4) or (pde-1) or (pdl-1) or (pde-5)

7. RXN909_272_c, EC 3.6.1.17
   5,5-diadenosine tetraphosphate + H2O → H+ + ATP + AMP  (cytosol)
   Genes: ndx-4

8. RXN909_272_n, EC 3.6.1.17
   5,5-diadenosine tetraphosphate + H2O → H+ + ATP + AMP  (nucleus)
   Genes: ndx-4

9. GMP reductase, EC 1.7.1.7
   ammonia + IMP + NADP+ ⇌ H+ + GMP + NADPH  (cytosol)
   Genes: F32D1.5

10. ADP-sugar diphosphatase, EC 3.6.1.21
   an ADP-sugar + H2O → AMP + an -alpha-D-aldose-1-phosphate  (cytosol)

11. 3′,5′-cyclic-nucleotide phosphodiesterase, EC 3.1.4.17
   a nucleoside 3,5-cyclic phosphate + H2O → a nucleoside monophosphate + H+  (mitochondrion)
   Genes: pdl-1

12. 3′,5′-cyclic-nucleotide phosphodiesterase, EC 3.1.4.17
   a nucleoside 3,5-cyclic phosphate + H2O → a nucleoside monophosphate + H+  (nucleus)
   Genes: (pdl-1) or (pde-5)

13. GMP reductase, EC 1.7.1.7
   ammonia + IMP + NADP+ ⇌ H+ + GMP + NADPH  (nucleus)
   Genes: F32D1.5

Genes: pde-5, pdl-1, pde-1, pde-4, pde-6, ndx-2, ndx-4, F32D1.5